AGORA2 Klebsiella pneumoniae 361 1301: Transport
Organism: Klebsiella pneumoniae 361 1301
8 reactions.
Reactions are grouped by the subsystem they have in other AGORA2 strains.

1. 5-aminosalicylic acid ABC transporter, periplasmatic
   5-Aminosalicylic Acid (Mesalamine) [periplasm] + ATP [cytoplasm] + Water [cytoplasm] → 5-Aminosalicylic Acid (Mesalamine) [cytoplasm] + ADP [cytoplasm] + proton [cytoplasm] + hydrogenphosphate [cytoplasm]

2. N-Acetyl-5-Aminosalicylic Acid ABC transporter, periplasmatic
   N-Acetyl-5-Aminosalicylic Acid [cytoplasm] + ATP [cytoplasm] + Water [cytoplasm] → N-Acetyl-5-Aminosalicylic Acid [periplasm] + ADP [cytoplasm] + proton [cytoplasm] + hydrogenphosphate [cytoplasm]

3. N-Acetylisoniazid ABC transporter, periplasmatic
   N-Acetylisoniazid [cytoplasm] + ATP [cytoplasm] + Water [cytoplasm] → N-Acetylisoniazid [periplasm] + ADP [cytoplasm] + proton [cytoplasm] + hydrogenphosphate [cytoplasm]

4. Benzoate Transport (Diffusion), periplasmatic
   benzoate [periplasm] ⇌ benzoate [cytoplasm]

5. Isoniazid ABC transporter, periplasmatic
   ATP [cytoplasm] + Water [cytoplasm] + Isoniazid [periplasm] → ADP [cytoplasm] + proton [cytoplasm] + Isoniazid [cytoplasm] + hydrogenphosphate [cytoplasm]

6. Mucolactone diffusion extracellular to periplasm
   mucolactone [extracellular] ⇌ mucolactone [periplasm]

7. Mucolactone transport in via proton symport reversible periplasmatic
   proton [periplasm] + mucolactone [periplasm] ⇌ proton [cytoplasm] + mucolactone [cytoplasm]

8. Trimethylamine N-oxide transport via proton symport, reversible, periplasmatic
   proton [periplasm] + Trimethylamine N-oxide [periplasm] ⇌ proton [cytoplasm] + Trimethylamine N-oxide [cytoplasm]